Base excision repair - Bordetella sp. J329
KEGG pathway boj03410
Organism: Bordetella sp. J329 (Prokaryotes > Bacteria > Betaproteobacteria > Bordetella)
The steps and any description are KEGG's general ones. This genome's genes are matched to them by orthology.
Class: Genetic Information Processing > Replication and repair

## Genes
* CBF45_13940: endonuclease III [K10773; EC 3.2.2.-, 4.2.99.18]
* CBF45_15600: uracil-DNA glycosylase [K03648; EC 3.2.2.27]
* CBF45_14995: A/G-specific adenine glycosylase [K03575; EC 3.2.2.31]
* CBF45_02725: DNA-formamidopyrimidine glycosylase [K10563; EC 3.2.2.23, 4.2.99.18]
* CBF45_11570: DNA-3-methyladenine glycosylase [K01247; EC 3.2.2.21]
* CBF45_11795: DNA-3-methyladenine glycosylase [K01247; EC 3.2.2.21]
* CBF45_16530: DNA-deoxyinosine glycosylase [K03649; EC 3.2.2.28]
* CBF45_14020: hypothetical protein [K21929; EC 3.2.2.27]
* CBF45_06165: exodeoxyribonuclease III [K01142; EC 3.1.11.2]
* CBF45_15085: exodeoxyribonuclease III [K01142; EC 3.1.11.2]
* CBF45_04980: DNA polymerase I [K02335; EC 2.7.7.7]
* CBF45_06295: single-stranded-DNA-specific exonuclease RecJ [K07462; EC 3.1.-.-]
* ligA (CBF45_14000): DNA ligase (NAD(+)) LigA [K01972; EC 6.5.1.2]
